Streptomycin biosynthesis in Lacticaseibacillus casei
Subsystem of Lactobacillus casei strain Lc1542 (Tjmoutinho/Lactobacillus), a genome-scale metabolic model of Lacticaseibacillus casei. It holds 8 reactions and 8 genes.
The model file names no subsystems; reactions are grouped by the subsystem or pathway that their identifiers have in BiGG, VMH, KEGG or MetaCyc, so a group may be only a fragment of its pathway.

1. dTTP:alpha-D-glucose-1-phosphate thymidylyltransferase (rxn01675_c), EC 2.7.7.24
   Glucose-1-phosphate + TTP <=> PPi + dTDPglucose  (cytosol)
   Genes: 1582__SBML_DOT0SBML_DOT__peg_._1614

2. dTDPglucose 4,6-hydro-lyase (rxn01997_c), EC 4.2.1.46
   dTDPglucose => H2O + dTDP-4-oxo-6-deoxy-D-glucose  (cytosol)
   Genes: 1582__SBML_DOT0SBML_DOT__peg_._1612

3. dTDP-4-dehydro-6-deoxy-D-glucose 3,5-epimerase (rxn02000_c), EC 5.1.3.13
   dTDP-4-oxo-6-deoxy-D-glucose <=> dTDP-4-oxo-L-rhamnose  (cytosol)
   Genes: 1582__SBML_DOT0SBML_DOT__peg_._1613

4. dTDP-6-deoxy-L-mannose:NADP+ 4-oxidoreductase (rxn02003_c), EC 1.1.1.133
   NADP + dTDP-rhamnose <=> NADPH + H+ + dTDP-4-oxo-L-rhamnose  (cytosol)
   Genes: 1582__SBML_DOT0SBML_DOT__peg_._1611 or 1582__SBML_DOT0SBML_DOT__peg_._1611

5. 1D-myo-Inositol 3-phosphate phosphohydrolase (rxn00883_c), EC 3.1.3.25
   H2O + Inositol 3-phosphate => Phosphate + L-Inositol  (cytosol)
   Genes: 1582__SBML_DOT0SBML_DOT__peg_._426

6. myo-Inositol:NAD+ 2-oxidoreductase (rxn00879_c), EC 1.1.1.18
   NAD + L-Inositol <=> NADH + H+ + 2-Inosose  (cytosol)
   Genes: 1582__SBML_DOT0SBML_DOT__peg_._611

7. ATP:streptomycin 6-phosphotransferase (rxn01593_c), EC 2.7.1.72
   ATP + Streptomycin <=> ADP + Streptomycin 6-phosphate  (cytosol)
   Genes: 1582__SBML_DOT0SBML_DOT__peg_._784

8. ATP:D-glucose 6-phosphotransferase (rxn00216_c), EC 2.7.1.1, 2.7.1.2
   ATP + D-Glucose <=> ADP + H+ + D-glucose-6-phosphate  (cytosol)
   Genes: 1582__SBML_DOT0SBML_DOT__peg_._1180